Plant polysaccharide degradation in Clostridium butyricum 5521
Subsystem of AGORA2 Clostridium butyricum 5521, a genome-scale metabolic model of Clostridium butyricum 5521, version 2.01. It holds 11 reactions and 10 genes.

reaction | equation | compartment | EC | gene rule | PMID
UDP-apiose:apigenin 7-O-beta-D-glucoside 2-O-beta-D-apiofuranosyltransferase | Apigenin 7-O-beta-D-glucoside + UDP-apiose <=> Apigenin 7-O-[beta-D-apiosyl-(1->2)-beta-D-glucoside] + H+ + UDP | cytosol | - | CBY_RS10750 | -
Beta-2-1 fructan degradation, extracellular | 2 H2O + Kestose (2 fru, 1 glc inulin-type fructo-oligosaccharide) => 2 D-Fructose + D-glucose | extracellular space | 3.2.1.65 | - | -
Beta-2-1 fructan degradation, extracellular | 4 H2O + Kestopentaose (4 fru, 1 glc inulin-type fructo-oligosaccharide) => 4 D-Fructose + D-glucose | extracellular space | 3.2.1.65 | - | -
Beta-2-1 fructan degradation, extracellular | 3 H2O + Kestotetraose (3 fru, 1 glc inulin-type fructo-oligosaccharide) => 3 D-Fructose + D-glucose | extracellular space | 3.2.1.65 | - | -
Pectin degradation, extracellular | 390 H2O + H+ + pectins => 390 D-Galacturonate + 195 methanol | extracellular space | 3.2.1.15 | - | -
a-galactosidase (stachyose) | H2O + Stachyose <=> D-Galactose + Raffinose | cytosol | 3.2.1.22 | WP_003410250.1 or WP_003410054.1 or CBY_RS13855 or CBY_RS08980 or CBY_RS13355 | -
Raffinose galactohydrolase | H2O + Raffinose => D-Galactose + Sucrose | cytosol | 3.2.1.22 | CBY_RS13855 or CBY_RS13355 or CBY_RS08980 or WP_003410054.1 or WP_003410250.1 | -
sucrose hydrolyzing enzyme | H2O + Sucrose => D-Fructose + D-glucose | cytosol | 3.2.1.26 | WP_003410973.1 | -
raffinose hydrolyzing enzyme | H2O + Raffinose => D-Fructose + Melibiose | cytosol | 3.2.1.26 | CBY_RS16365 | -
a-galactosidase (melibiose) | H2O + Melibiose => D-Galactose + D-glucose | cytosol | 3.2.1.22 | WP_003410250.1 or WP_003410054.1 or CBY_RS13355 or CBY_RS08980 or CBY_RS13855 | -
Vicianin hydrolase | Benzaldehyde cyanohydrin + Vicianose <=> H2O + (R)-Vicianin | cytosol | - | CBY_RS05215 or WP_003413235.1 | -